AGORA2 Burkholderia cenocepacia AU 1054: O-glycan degradation
Organism: Burkholderia cenocepacia AU 1054
6 reactions and 4 genes.

reaction | equation | compartment | EC | gene rule | PMID
L-fuconate hydro-lyase | L-Fuconate → 2-Dehydro-3-deoxy-L-fuconate + H2O | cytosol | - | BCEN_RS16585 | -
GD1b synthase | CMP-N-acetyl-beta-neuraminate(2-) + ganglioside GM1 ⇌ CMP + GD1b + H+ | cytosol | - | BCEN_RS22280 | -
GD2 synthase | N-Acetyl-D-galactosaminyl-1,4-beta-N-acetylneuraminyl-2,3-alpha-D- galactosyl-1,4-beta-D-glucosylceramide + CMP-N-acetyl-beta-neuraminate(2-) ⇌ CMP + GD2 + H+ | cytosol | - | BCEN_RS22280 | -
GQ1 synthase | CMP-N-acetyl-beta-neuraminate(2-) + GT1a ⇌ CMP + GQ1 + H+ | cytosol | - | BCEN_RS22280 | -
GT1b synthase | CMP-N-acetyl-beta-neuraminate(2-) + N-acetylneuraminosyl-D-galactosyl-N-acetyl-D-galactosaminyl-(N-acetylneuraminosyl)-D-galactosyl-D-glucosylceramide dianion ⇌ CMP + GT1b + H+ | cytosol | - | BCEN_RS22280 | -
Sialidase, Cytosol (Neu2) | GT1b + H2O → N-acetylneuraminate + GD1b | cytosol | - | BCEN_RS25740 or BCEN_RS08960 | -